Cardiolipin Biosynthesis CL(8:0/10:0/16:0/19:0) (SMP0304300)

Organism: Mus musculus
Category: Metabolite Pathway / Metabolic

Description:
Cardiolipin (CL) is an important component of the inner mitochondrial membrane where it constitutes about 20% of the total lipid composition. It is essential for the optimal function of numerous enzymes that are involved in mitochondrial energy metabolism (Wikipedia). Cardiolipin biosynthesis occurs mainly in the mitochondria, but there also exists an alternative synthesis route for CDP-diacylglycerol that takes place in the endoplasmic reticulum. This second route may supplement this pathway. All membrane-localized enzymes are coloured dark green in the image. First, dihydroxyacetone phosphate (or glycerone phosphate) from glycolysis is used by the cytosolic enzyme glycerol-3-phosphate dehydrogenase [NAD(+)] to synthesize sn-glycerol 3-phosphate. Second, the mitochondrial outer membrane enzyme glycerol-3-phosphate acyltransferase esterifies an acyl-group to the sn-1 position of sn-glycerol 3-phosphate to form 1-acyl-sn-glycerol 3-phosphate (lysophosphatidic acid or LPA). Third, the enzyme 1-acyl-sn-glycerol-3-phosphate acyltransferase converts LPA into phosphatidic acid (PA or 1,2-diacyl-sn-glycerol 3-phosphate) by esterifying an acyl-group to the sn-2 position of the glycerol backbone. PA is then transferred to the inner mitochondrial membrane to continue cardiolipin synthesis. Fourth, magnesium-dependent phosphatidate cytidylyltransferase catalyzes the conversion of PA into CDP-diacylglycerol. Fifth, CDP-diacylglycerol--glycerol-3-phosphate 3-phosphatidyltransferase synthesizes phosphatidylglycerophosphate (PGP). Sixth, phosphatidylglycerophosphatase and protein-tyrosine phosphatase dephosphorylates PGP to form phosphatidylglycerol (PG). Last, cardiolipin synthase catalyzes the synthesis of cardiolipin by transferring a phosphatidyl group from a second CDP-diacylglycerol to PG. It requires a divalent metal cation cofactor.

References:
PMID 3027100, PMID 3755721, PMID 3015943, PMID 1721057, PMID 16682971, PMID 16141072